modelSCE_PHO (edkerk/pcSecYeastSpecies): Reactions with no subsystem (part 49 of 121)
Organism: Saccharomyces cerevisiae S288C
21266 reactions and 874 genes.

10450. r_YBR283C_subunit_degradation
   637 H2O + 637 ATP + YBR283C_subunit => 637 H+ + 637 phosphate + 18 L-glutamate + 6 L-methionine + 36 L-alanine + 22 L-glutamine + 637 ADP + 15 L-aspartate + 42 L-glycine + 13 L-arginine + 20 L-asparagine + 27 L-serine + 4 L-cysteine + 4 L-histidine + 56 L-isoleucine + 22 L-proline + 31 L-threonine + 2 L-tryptophan + 14 L-tyrosine + 60 L-leucine + 22 L-lysine + 35 L-phenylalanine + 42 L-valine  (cytoplasm)

10451. YBR283C_COPII_TransM_ERGL1B_sec_Sec12p_Sar1p_Sec23p_Sec24p_Bet1p_Bos1p_complex Pre budding complex forming for soluble proteins
   H2O + GTP + YBR283C => H+ + phosphate + GDP + YBR283C_COP_coated  (endoplasmic reticulum)

10452. YBR283C Mature
   YBR283C => YBR283C_mature  (Golgi)

10453. YCL001W ERAD misfold sec Kar2p complex
   5 H2O + 5 ATP + YCL001W => 5 H+ + 5 phosphate + 5 ADP + YCL001W_misf  (endoplasmic reticulum)

10454. YCL001W_ERAD2B
   YCL001W_misf => YCL001W_misf_G1  (endoplasmic reticulum)

10455. YCL001W_ER no real function3
   YCL001W_misf_G1 => YCL001W_misf_G2  (endoplasmic reticulum)

10456. YCL001W_ER no real function4
   YCL001W_misf_G2 => YCL001W_misf_G3  (endoplasmic reticulum)

10457. YCL001W_GPImisfoldII
   YCL001W_misf_G3 => YCL001W_misf_G4  (endoplasmic reticulum)

10458. YCL001W_Survaliancecplx formation of misfoled protein_Yos9p_Hrd3p_Hrd1p_Usa1p_Der1p
   YCL001W_misf_G4 => YCL001W_misf_G5  (endoplasmic reticulum)

10459. YCL001W_cycle_accumulation
   YCL001W_misf => YCL001W_misf2  (endoplasmic reticulum)

10460. YCL001W cycle accumulation sec acc kar2p complex
   50 H2O + 50 ATP + YCL001W_misf2 => 50 H+ + 50 phosphate + 50 ADP + YCL001W_misfolding_acc  (endoplasmic reticulum)

10461. YCL001W ERAD sec Dsk2p Rad23p Uba1p complex
   YCL001W_misf_G6 => YCL001W_misfolding  (cytoplasm)

10462. YCL001W_degradation_misfolding_c
   YCL001W_misfolding => YCL001W_subunit  (cytoplasm)

10463. r_YCL001W_subunit_degradation
   244 H2O + 244 ATP + YCL001W_subunit => 244 H+ + 244 phosphate + 10 L-glutamate + 11 L-methionine + 6 L-alanine + 6 L-glutamine + 244 ADP + 8 L-aspartate + 9 L-glycine + 9 L-arginine + 8 L-asparagine + 13 L-serine + 2 L-cysteine + 4 L-histidine + 14 L-isoleucine + 8 L-proline + 8 L-threonine + 4 L-tryptophan + 10 L-tyrosine + 27 L-leucine + 11 L-lysine + 15 L-phenylalanine + 6 L-valine  (cytoplasm)

10464. YCL001W_COPII_TransM_ERGL1B_sec_Sec12p_Sar1p_Sec23p_Sec24p_Bet1p_Bos1p_complex Pre budding complex forming for soluble proteins
   H2O + GTP + YCL001W => H+ + phosphate + GDP + YCL001W_COP_coated  (endoplasmic reticulum)

10465. YCL001W Mature
   YCL001W => YCL001W_mature  (Golgi)

10466. YCR017C_GPI_the luminal part of the protein is attached to a GPI anchor via a phosphoethanolaminethe luminal part of the protein is attached to a GPI anchor via a phosphoethanolamine_GPIR_complex
   6-O-2-O-((2-aminoethyl)phosphoryl)-alpha-D-mannosyl-(1-2)-{alpha-D-mannosyl-2-O-((2-aminoethyl)phosphoryl)-(1-2)-alpha-D-mannosyl-(1-6)-2-O-((2-aminoethyl)phosphoryl)-alpha-D-mannosyl-(1-4)-alpha-D-glucosaminyl}-O-acyl-1-phosphatidyl-1D-myo-inositol + YCR017C => H2O + YCR017C_GPI_G1  (endoplasmic reticulum)

10467. YCR017C_GPI_removal of the unsaturated acyl chain at the sn-2 position of diacylglycerol to form lyso-GPI_Per1p
   H2O + YCR017C_GPI_G2 => oleate + YCR017C_GPI_G3  (endoplasmic reticulum)

10468. YCR017C_GPI_C26 saturated acyl chain is transferred to the sn-2 position_Gup1p
   hexacosanoyl-CoA + YCR017C_GPI_G3 => H+ + coenzyme A + YCR017C_GPI_G4  (endoplasmic reticulum)

10469. YCR017C_degradation_misfolding_c
   YCR017C_misfolding => YCR017C_subunit  (cytoplasm)

10470. r_YCR017C_subunit_degradation
   1211 H2O + 1211 ATP + YCR017C_subunit => 1211 H+ + 1211 phosphate + 41 L-glutamate + 24 L-methionine + 60 L-alanine + 25 L-glutamine + 1211 ADP + 41 L-aspartate + 65 L-glycine + 31 L-arginine + 33 L-asparagine + 69 L-serine + 8 L-cysteine + 24 L-histidine + 67 L-isoleucine + 40 L-proline + 62 L-threonine + 23 L-tryptophan + 54 L-tyrosine + 106 L-leucine + 33 L-lysine + 63 L-phenylalanine + 64 L-valine  (cytoplasm)

10471. YCR017C GPI G6 M8 GLNG Golgi N linked glycosylation I sec Och1p complex
   5 GDP-alpha-D-mannose + YCR017C_GPI_G6_M8 => 5 GDP + YCR017C_GPI_G6_M8_GNG_G1  (Golgi)

10472. YCR017C GPI G6 M8 GLNG Golgi N linked glycosylation II sec MPOLI complex
   45 GDP-alpha-D-mannose + YCR017C_GPI_G6_M8_GNG_G1 => 45 GDP + YCR017C_GPI_G6_M8_GNG_G2  (Golgi)

10473. YCR017C GPI G6 M8 GLNG Golgi N linked glycosylation III sec MPoLII complex
   150 GDP-alpha-D-mannose + YCR017C_GPI_G6_M8_GNG_G2 => 150 GDP + YCR017C_GPI_G6_M8_GNG_G3  (Golgi)

10474. YCR017C GPI G6 M8 GLNG Golgi N linked glycosylation II sec Mnn1p Mnn2p Mnn5p complex
   5 GDP-alpha-D-mannose + YCR017C_GPI_G6_M8_GNG_G3 => 5 GDP + YCR017C_GPI_G6_M8_GNG_G4  (Golgi)

10475. YCR017C_GPI_G6_M8_GNG_G4 Mature
   YCR017C_GPI_G6_M8_GNG_G4 => YCR017C_GPI_G6_M8_GNG_G4_mature  (Golgi)

10476. YCR044C ERAD misfold sec Kar2p complex
   9 H2O + 9 ATP + YCR044C => 9 H+ + 9 phosphate + 9 ADP + YCR044C_misf  (endoplasmic reticulum)

10477. YCR044C_ERAD2B
   YCR044C_misf => YCR044C_misf_G1  (endoplasmic reticulum)

10478. YCR044C_ER no real function3
   YCR044C_misf_G1 => YCR044C_misf_G2  (endoplasmic reticulum)

10479. YCR044C_ER no real function4
   YCR044C_misf_G2 => YCR044C_misf_G3  (endoplasmic reticulum)

10480. YCR044C_GPImisfoldII
   YCR044C_misf_G3 => YCR044C_misf_G4  (endoplasmic reticulum)

10481. YCR044C sec Cue1p Ubc6p Ubc7p Hrd1p Hrd3p Der1p complex
   YCR044C_misf_G4 => YCR044C_misf_G5  (endoplasmic reticulum)

10482. YCR044C_ERADM2_sec_Cue1p_Ubc6p_Ubc7p_Doa10p_complex
   YCR044C_misf_G4 => YCR044C_misf_G5  (endoplasmic reticulum)

10483. YCR044C_cycle_accumulation
   YCR044C_misf => YCR044C_misf2  (endoplasmic reticulum)

10484. YCR044C cycle accumulation sec acc kar2p complex
   90 H2O + 90 ATP + YCR044C_misf2 => 90 H+ + 90 phosphate + 90 ADP + YCR044C_misfolding_acc  (endoplasmic reticulum)

10485. YCR044C ERAD sec Dsk2p Rad23p Uba1p complex
   YCR044C_misf_G6 => YCR044C_misfolding  (cytoplasm)

10486. YCR044C_degradation_misfolding_c
   YCR044C_misfolding => YCR044C_subunit  (cytoplasm)

10487. r_YCR044C_subunit_degradation
   436 H2O + 436 ATP + YCR044C_subunit => 436 H+ + 436 phosphate + 16 L-glutamate + 10 L-methionine + 19 L-alanine + 13 L-glutamine + 436 ADP + 18 L-aspartate + 11 L-glycine + 17 L-arginine + 12 L-asparagine + 19 L-serine + 10 L-cysteine + 10 L-histidine + 31 L-isoleucine + 9 L-proline + 18 L-threonine + 11 L-tryptophan + 22 L-tyrosine + 33 L-leucine + 13 L-lysine + 32 L-phenylalanine + 13 L-valine  (cytoplasm)

10488. YCR044C_COPII_TransM_ERGL1B_sec_Sec12p_Sar1p_Sec23p_Sec24p_Bet1p_Bos1p_complex Pre budding complex forming for soluble proteins
   H2O + GTP + YCR044C => H+ + phosphate + GDP + YCR044C_COP_coated  (endoplasmic reticulum)

10489. YCR044C Mature
   YCR044C => YCR044C_mature  (Golgi)

10490. YCR067C_degradation_misfolding_c
   YCR067C_misfolding => YCR067C_subunit  (cytoplasm)

10491. r_YCR067C_subunit_degradation
   1357 H2O + 1357 ATP + YCR067C_subunit => 1357 H+ + 1357 phosphate + 71 L-glutamate + 16 L-methionine + 66 L-alanine + 21 L-glutamine + 1357 ADP + 55 L-aspartate + 33 L-glycine + 25 L-arginine + 62 L-asparagine + 193 L-serine + 2 L-cysteine + 17 L-histidine + 74 L-isoleucine + 48 L-proline + 102 L-threonine + 2 L-tryptophan + 16 L-tyrosine + 77 L-leucine + 44 L-lysine + 43 L-phenylalanine + 78 L-valine  (cytoplasm)

10492. YCR067C M8 GLNG Golgi N linked glycosylation I sec Och1p complex
   3 GDP-alpha-D-mannose + YCR067C_M8 => 3 GDP + YCR067C_M8_GNG_G1  (Golgi)

10493. YCR067C M8 GLNG Golgi N linked glycosylation II sec MPOLI complex
   27 GDP-alpha-D-mannose + YCR067C_M8_GNG_G1 => 27 GDP + YCR067C_M8_GNG_G2  (Golgi)

10494. YCR067C M8 GLNG Golgi N linked glycosylation III sec MPoLII complex
   90 GDP-alpha-D-mannose + YCR067C_M8_GNG_G2 => 90 GDP + YCR067C_M8_GNG_G3  (Golgi)

10495. YCR067C M8 GLNG Golgi N linked glycosylation II sec Mnn1p Mnn2p Mnn5p complex
   3 GDP-alpha-D-mannose + YCR067C_M8_GNG_G3 => 3 GDP + YCR067C_M8_GNG_G4  (Golgi)

10496. YCR067C_M8_GNG_G4 Mature
   YCR067C_M8_GNG_G4 => YCR067C_M8_GNG_G4_mature  (Golgi)

10497. YDL092W folding into n
   YDL092W_peptide => YDL092W_folding  (nucleus)

10498. YDL092W Misfolding
   YDL092W_folding => YDL092W_misfolding  (nucleus)

10499. YDL092W Misfolding
   YDL092W_misfolding => YDL092W_subunit  (nucleus)

10500. YDL126C ERAD misfold sec Kar2p complex
   21 H2O + 21 ATP + YDL126C => 21 H+ + 21 phosphate + 21 ADP + YDL126C_misf  (endoplasmic reticulum)

10501. YDL126C_ERAD2B
   YDL126C_misf => YDL126C_misf_G1  (endoplasmic reticulum)

10502. YDL126C_ER no real function3
   YDL126C_misf_G1 => YDL126C_misf_G2  (endoplasmic reticulum)

10503. YDL126C_ER no real function4
   YDL126C_misf_G2 => YDL126C_misf_G3  (endoplasmic reticulum)

10504. YDL126C_GPImisfoldII
   YDL126C_misf_G3 => YDL126C_misf_G4  (endoplasmic reticulum)

10505. YDL126C_Survaliancecplx formation of misfoled protein_Yos9p_Hrd3p_Hrd1p_Usa1p_Der1p
   YDL126C_misf_G4 => YDL126C_misf_G5  (endoplasmic reticulum)

10506. YDL126C_cycle_accumulation
   YDL126C_misf => YDL126C_misf2  (endoplasmic reticulum)

10507. YDL126C cycle accumulation sec acc kar2p complex
   210 H2O + 210 ATP + YDL126C_misf2 => 210 H+ + 210 phosphate + 210 ADP + YDL126C_misfolding_acc  (endoplasmic reticulum)

10508. YDL126C ERAD sec Dsk2p Rad23p Uba1p complex
   YDL126C_misf_G6 => YDL126C_misfolding  (cytoplasm)

10509. YDL126C_degradation_misfolding_c
   YDL126C_misfolding => YDL126C_subunit  (cytoplasm)

10510. r_YDL126C_subunit_degradation
   1085 H2O + 1085 ATP + YDL126C_subunit => 1085 H+ + 1085 phosphate + 73 L-glutamate + 24 L-methionine + 81 L-alanine + 20 L-glutamine + 1085 ADP + 69 L-aspartate + 59 L-glycine + 51 L-arginine + 42 L-asparagine + 40 L-serine + 4 L-cysteine + 11 L-histidine + 51 L-isoleucine + 41 L-proline + 39 L-threonine + 3 L-tryptophan + 18 L-tyrosine + 69 L-leucine + 49 L-lysine + 28 L-phenylalanine + 64 L-valine  (cytoplasm)

10511. YDL126C_s_COPII_normal_ERGL1A_sec_Sec12p_Sar1p_Sec23p_Sec24p_Erv29p_Bet1p_Bos1p_complex Pre budding complex forming for soluble proteins
   H2O + GTP + YDL126C => H+ + phosphate + GDP + YDL126C_COP_coated  (endoplasmic reticulum)

10512. YDL126C Mature
   YDL126C => YDL126C_mature  (Golgi)

10513. YDL126C_mature_GLER3_final demand
   YDL126C_mature => YDL126C_folding  (endoplasmic reticulum)

10514. YDL145C ERAD misfold sec Kar2p complex
   30 H2O + 30 ATP + YDL145C => 30 H+ + 30 phosphate + 30 ADP + YDL145C_misf  (endoplasmic reticulum)

10515. YDL145C_ERAD2B
   YDL145C_misf => YDL145C_misf_G1  (endoplasmic reticulum)

10516. YDL145C_ER no real function3
   YDL145C_misf_G1 => YDL145C_misf_G2  (endoplasmic reticulum)

10517. YDL145C_ER no real function4
   YDL145C_misf_G2 => YDL145C_misf_G3  (endoplasmic reticulum)

10518. YDL145C_GPImisfoldII
   YDL145C_misf_G3 => YDL145C_misf_G4  (endoplasmic reticulum)

10519. YDL145C_Survaliancecplx formation of misfoled protein_Yos9p_Hrd3p_Hrd1p_Usa1p_Der1p
   YDL145C_misf_G4 => YDL145C_misf_G5  (endoplasmic reticulum)

10520. YDL145C_cycle_accumulation
   YDL145C_misf => YDL145C_misf2  (endoplasmic reticulum)

10521. YDL145C cycle accumulation sec acc kar2p complex
   300 H2O + 300 ATP + YDL145C_misf2 => 300 H+ + 300 phosphate + 300 ADP + YDL145C_misfolding_acc  (endoplasmic reticulum)

10522. YDL145C ERAD sec Dsk2p Rad23p Uba1p complex
   YDL145C_misf_G6 => YDL145C_misfolding  (cytoplasm)

10523. YDL145C_degradation_misfolding_c
   YDL145C_misfolding => YDL145C_subunit  (cytoplasm)

10524. r_YDL145C_subunit_degradation
   1561 H2O + 1561 ATP + YDL145C_subunit => 1561 H+ + 1561 phosphate + 86 L-glutamate + 20 L-methionine + 91 L-alanine + 52 L-glutamine + 1561 ADP + 75 L-aspartate + 62 L-glycine + 55 L-arginine + 55 L-asparagine + 81 L-serine + 11 L-cysteine + 30 L-histidine + 82 L-isoleucine + 51 L-proline + 67 L-threonine + 19 L-tryptophan + 38 L-tyrosine + 112 L-leucine + 79 L-lysine + 52 L-phenylalanine + 84 L-valine  (cytoplasm)

10525. YDL145C_s_COPII_normal_ERGL1A_sec_Sec12p_Sar1p_Sec23p_Sec24p_Erv29p_Bet1p_Bos1p_complex Pre budding complex forming for soluble proteins
   H2O + GTP + YDL145C => H+ + phosphate + GDP + YDL145C_COP_coated  (endoplasmic reticulum)

10526. YDL145C Mature
   YDL145C => YDL145C_mature  (Golgi)

10527. YDL192W ERAD misfold sec Kar2p complex
   5 H2O + 5 ATP + YDL192W => 5 H+ + 5 phosphate + 5 ADP + YDL192W_misf  (endoplasmic reticulum)

10528. YDL192W_ERAD2B
   YDL192W_misf => YDL192W_misf_G1  (endoplasmic reticulum)

10529. YDL192W_ER no real function3
   YDL192W_misf_G1 => YDL192W_misf_G2  (endoplasmic reticulum)

10530. YDL192W_ER no real function4
   YDL192W_misf_G2 => YDL192W_misf_G3  (endoplasmic reticulum)

10531. YDL192W_GPImisfoldII
   YDL192W_misf_G3 => YDL192W_misf_G4  (endoplasmic reticulum)

10532. YDL192W_Survaliancecplx formation of misfoled protein_Yos9p_Hrd3p_Hrd1p_Usa1p_Der1p
   YDL192W_misf_G4 => YDL192W_misf_G5  (endoplasmic reticulum)

10533. YDL192W_cycle_accumulation
   YDL192W_misf => YDL192W_misf2  (endoplasmic reticulum)

10534. YDL192W cycle accumulation sec acc kar2p complex
   50 H2O + 50 ATP + YDL192W_misf2 => 50 H+ + 50 phosphate + 50 ADP + YDL192W_misfolding_acc  (endoplasmic reticulum)

10535. YDL192W ERAD sec Dsk2p Rad23p Uba1p complex
   YDL192W_misf_G6 => YDL192W_misfolding  (cytoplasm)

10536. YDL192W_degradation_misfolding_c
   YDL192W_misfolding => YDL192W_subunit  (cytoplasm)

10537. r_YDL192W_subunit_degradation
   235 H2O + 235 ATP + YDL192W_subunit => 235 H+ + 235 phosphate + 14 L-glutamate + 7 L-methionine + 11 L-alanine + 5 L-glutamine + 235 ADP + 7 L-aspartate + 15 L-glycine + 12 L-arginine + 12 L-asparagine + 12 L-serine + L-cysteine + 2 L-histidine + 11 L-isoleucine + 3 L-proline + 12 L-threonine + 5 L-tryptophan + 5 L-tyrosine + 19 L-leucine + 9 L-lysine + 8 L-phenylalanine + 12 L-valine  (cytoplasm)

10538. YDL192W_s_COPII_normal_ERGL1A_sec_Sec12p_Sar1p_Sec23p_Sec24p_Erv29p_Bet1p_Bos1p_complex Pre budding complex forming for soluble proteins
   H2O + GTP + YDL192W => H+ + phosphate + GDP + YDL192W_COP_coated  (endoplasmic reticulum)

10539. YDL192W Mature
   YDL192W => YDL192W_mature  (Golgi)

10540. YDL192W mature transportFromGolgiToOthercompartment
   YDL192W_mature => YDL192W_folding  (Golgi)

10541. sec_Arf1p_Gea1p_Gea2p_Rer1p_Erd2p_Cop1p_Sec26p_Sec27p_Sec21p_Ret2p_Sec28p_Ret3p_complex_formation
   YDL192W_folding [Golgi] + YJR031C_folding [cytoplasm] + YEL022W_folding [cytoplasm] + YDL145C_folding [Golgi membrane] + YGL137W_folding [Golgi] + YFR051C_folding [Golgi] + YIL076W_folding [Golgi] + YCL001W_folding [Golgi membrane] + YBL040C_folding [endoplasmic reticulum membrane] + YDR238C_folding [Golgi] + YNL287W_folding [Golgi membrane] + YPL010W_folding [Golgi] => sec_Arf1p_Gea1p_Gea2p_Rer1p_Erd2p_Cop1p_Sec26p_Sec27p_Sec21p_Ret2p_Sec28p_Ret3p_complex [Golgi membrane]

10542. sec_Apl6p_Aps3p_Apm3p_Apl5p_Vam3p_Clc1p_Chc1p_Arf1p_Swa2p_Vps1p_complex_formation
   YDL192W_folding [Golgi] + YOR106W_folding [vacuolar membrane] + YDR320C_folding [cytoplasm] + YGR261C_folding [cytoplasm] + YJL024C_folding [cytoplasm] + YBR288C_folding [cytoplasm] + YPL195W_folding [cytoplasm] + YGR167W_folding [cytoplasm] + YGL206C_folding [cytoplasm] + YKR001C_folding [cytoplasm] => sec_Apl6p_Aps3p_Apm3p_Apl5p_Vam3p_Clc1p_Chc1p_Arf1p_Swa2p_Vps1p_complex [cytoplasm]

10543. sec_Gga1p_Gga2p_Arf1p_Apl4p_Apl2p_Apm1p_Aps1p_Chc1p_Clc1p_Pep12p_Vps45p_Vps5p_Swa2p_complex_formation
   YDL192W_folding [Golgi] + YDR320C_folding [cytoplasm] + YGR167W_folding [cytoplasm] + YGL206C_folding [cytoplasm] + YDR358W_folding [Golgi] + YHR108W_folding [Golgi] + YPR029C_folding [Golgi] + YKL135C_folding [cell envelope] + YPL259C_folding [cytoplasm] + YLR170C_folding [cytoplasm] + YOR036W_folding [vacuole] + YGL095C_folding [cytoplasm] + YOR069W_folding [Golgi membrane] => sec_Gga1p_Gga2p_Arf1p_Apl4p_Apl2p_Apm1p_Aps1p_Chc1p_Clc1p_Pep12p_Vps45p_Vps5p_Swa2p_complex [cytoplasm]

10544. sec_Arf1p_Sec3p_Sec5p_Sec6p_Sec8p_Sec10p_Sec15p_Exo70p_Exo84p_Sec4p_Chc1p_Clc1p_complex_formation
   YDR166C_folding [cytoplasm] + YDL192W_folding [Golgi] + YGR167W_folding [cytoplasm] + YGL206C_folding [cytoplasm] + YER008C_folding [cytoplasm] + YIL068C_folding [cytoplasm] + YPR055W_folding [cytoplasm] + YLR166C_folding [cytoplasm] + YGL233W_folding [cytoplasm] + YJL085W_folding [cytoplasm] + YBR102C_folding [cytoplasm] + YFL005W_folding [cytoplasm] => sec_Arf1p_Sec3p_Sec5p_Sec6p_Sec8p_Sec10p_Sec15p_Exo70p_Exo84p_Sec4p_Chc1p_Clc1p_complex [cytoplasm]

10545. sec_Arf1p_Pep12p_Swa2p_Chc1p_Clc1p_Apl4p_Apl2p_Apm1p_Aps1p_complex_formation
   YDL192W_folding [Golgi] + YDR320C_folding [cytoplasm] + YGR167W_folding [cytoplasm] + YGL206C_folding [cytoplasm] + YPR029C_folding [Golgi] + YKL135C_folding [cell envelope] + YPL259C_folding [cytoplasm] + YLR170C_folding [cytoplasm] + YOR036W_folding [vacuole] => sec_Arf1p_Pep12p_Swa2p_Chc1p_Clc1p_Apl4p_Apl2p_Apm1p_Aps1p_complex [cytoplasm]

10546. YDL232W ERAD misfold sec Kar2p complex
   H2O + ATP + YDL232W => H+ + phosphate + ADP + YDL232W_misf  (endoplasmic reticulum)

10547. YDL232W_ERAD2B
   YDL232W_misf => YDL232W_misf_G1  (endoplasmic reticulum)

10548. YDL232W_ER no real function3
   YDL232W_misf_G1 => YDL232W_misf_G2  (endoplasmic reticulum)

10549. YDL232W_ER no real function4
   YDL232W_misf_G2 => YDL232W_misf_G3  (endoplasmic reticulum)

10550. YDL232W_GPImisfoldII
   YDL232W_misf_G3 => YDL232W_misf_G4  (endoplasmic reticulum)

10551. YDL232W sec Cue1p Ubc6p Ubc7p Hrd1p Hrd3p Der1p complex
   YDL232W_misf_G4 => YDL232W_misf_G5  (endoplasmic reticulum)

10552. YDL232W_ERADM2_sec_Cue1p_Ubc6p_Ubc7p_Doa10p_complex
   YDL232W_misf_G4 => YDL232W_misf_G5  (endoplasmic reticulum)

10553. YDL232W_cycle_accumulation
   YDL232W_misf => YDL232W_misf2  (endoplasmic reticulum)

10554. YDL232W cycle accumulation sec acc kar2p complex
   10 H2O + 10 ATP + YDL232W_misf2 => 10 H+ + 10 phosphate + 10 ADP + YDL232W_misfolding_acc  (endoplasmic reticulum)

10555. YDL232W ERAD sec Dsk2p Rad23p Uba1p complex
   YDL232W_misf_G6 => YDL232W_misfolding  (cytoplasm)

10556. YDL232W_degradation_misfolding_c
   YDL232W_misfolding => YDL232W_subunit  (cytoplasm)

10557. r_YDL232W_subunit_degradation
   19 H2O + 19 ATP + YDL232W_subunit => 19 H+ + 19 phosphate + 2 L-methionine + L-alanine + 19 ADP + L-aspartate + L-asparagine + 2 L-serine + L-histidine + 2 L-isoleucine + L-proline + L-threonine + L-tyrosine + L-lysine + 2 L-valine  (cytoplasm)

10558. YDL232W_COPII_TransM_ERGL1B_sec_Sec12p_Sar1p_Sec23p_Sec24p_Bet1p_Bos1p_complex Pre budding complex forming for soluble proteins
   H2O + GTP + YDL232W => H+ + phosphate + GDP + YDL232W_COP_coated  (endoplasmic reticulum)

10559. YDL232W Mature
   YDL232W => YDL232W_mature  (Golgi)

10560. YDR057W_DSB_PDI_BIP_NEFS_complex Formation of folding complex with Kar2ATP and disulfide bond formation
   13.575 H2O + 13.575 ATP + YDR057W => 13.575 H+ + 13.575 phosphate + 13.575 ADP + YDR057W_Kar2ATPcplx  (endoplasmic reticulum)

10561. YDR057W_degradation_misfolding_c
   YDR057W_misfolding => YDR057W_subunit  (cytoplasm)

10562. r_YDR057W_subunit_degradation
   677 H2O + 677 ATP + YDR057W_subunit => 677 H+ + 677 phosphate + 50 L-glutamate + 13 L-methionine + 22 L-alanine + 19 L-glutamine + 677 ADP + 37 L-aspartate + 29 L-glycine + 19 L-arginine + 46 L-asparagine + 38 L-serine + 9 L-cysteine + 8 L-histidine + 43 L-isoleucine + 14 L-proline + 31 L-threonine + 5 L-tryptophan + 18 L-tyrosine + 45 L-leucine + 26 L-lysine + 21 L-phenylalanine + 29 L-valine  (cytoplasm)

10563. YDR057W DSB M8 GLNG Golgi N linked glycosylation I sec Och1p complex
   3 GDP-alpha-D-mannose + YDR057W_DSB_M8 => 3 GDP + YDR057W_DSB_M8_GNG_G1  (Golgi)

10564. YDR057W DSB M8 GLNG Golgi N linked glycosylation II sec MPOLI complex
   27 GDP-alpha-D-mannose + YDR057W_DSB_M8_GNG_G1 => 27 GDP + YDR057W_DSB_M8_GNG_G2  (Golgi)

10565. YDR057W DSB M8 GLNG Golgi N linked glycosylation III sec MPoLII complex
   90 GDP-alpha-D-mannose + YDR057W_DSB_M8_GNG_G2 => 90 GDP + YDR057W_DSB_M8_GNG_G3  (Golgi)

10566. YDR057W DSB M8 GLNG Golgi N linked glycosylation II sec Mnn1p Mnn2p Mnn5p complex
   3 GDP-alpha-D-mannose + YDR057W_DSB_M8_GNG_G3 => 3 GDP + YDR057W_DSB_M8_GNG_G4  (Golgi)

10567. YDR057W_DSB_M8_GNG_G4 Mature
   YDR057W_DSB_M8_GNG_G4 => YDR057W_DSB_M8_GNG_G4_mature  (Golgi)

10568. YDR086C ERAD misfold sec Kar2p complex
   2 H2O + 2 ATP + YDR086C => 2 H+ + 2 phosphate + 2 ADP + YDR086C_misf  (endoplasmic reticulum)

10569. YDR086C_ERAD2B
   YDR086C_misf => YDR086C_misf_G1  (endoplasmic reticulum)

10570. YDR086C_ER no real function3
   YDR086C_misf_G1 => YDR086C_misf_G2  (endoplasmic reticulum)

10571. YDR086C_ER no real function4
   YDR086C_misf_G2 => YDR086C_misf_G3  (endoplasmic reticulum)

10572. YDR086C_GPImisfoldII
   YDR086C_misf_G3 => YDR086C_misf_G4  (endoplasmic reticulum)

10573. YDR086C sec Cue1p Ubc6p Ubc7p Hrd1p Hrd3p Der1p complex
   YDR086C_misf_G4 => YDR086C_misf_G5  (endoplasmic reticulum)

10574. YDR086C_ERADM2_sec_Cue1p_Ubc6p_Ubc7p_Doa10p_complex
   YDR086C_misf_G4 => YDR086C_misf_G5  (endoplasmic reticulum)

10575. YDR086C_cycle_accumulation
   YDR086C_misf => YDR086C_misf2  (endoplasmic reticulum)

10576. YDR086C cycle accumulation sec acc kar2p complex
   20 H2O + 20 ATP + YDR086C_misf2 => 20 H+ + 20 phosphate + 20 ADP + YDR086C_misfolding_acc  (endoplasmic reticulum)

10577. YDR086C ERAD sec Dsk2p Rad23p Uba1p complex
   YDR086C_misf_G6 => YDR086C_misfolding  (cytoplasm)

10578. YDR086C_degradation_misfolding_c
   YDR086C_misfolding => YDR086C_subunit  (cytoplasm)

10579. r_YDR086C_subunit_degradation
   104 H2O + 104 ATP + YDR086C_subunit => 104 H+ + 104 phosphate + 8 L-glutamate + 2 L-methionine + 7 L-alanine + 3 L-glutamine + 104 ADP + L-aspartate + 6 L-glycine + 3 L-arginine + 2 L-asparagine + 2 L-serine + L-cysteine + L-histidine + 10 L-isoleucine + 3 L-proline + 2 L-threonine + 3 L-tyrosine + 4 L-leucine + 11 L-lysine + 3 L-phenylalanine + 9 L-valine  (cytoplasm)

10580. YDR086C_COPII_TransM_ERGL1B_sec_Sec12p_Sar1p_Sec23p_Sec24p_Bet1p_Bos1p_complex Pre budding complex forming for soluble proteins
   H2O + GTP + YDR086C => H+ + phosphate + GDP + YDR086C_COP_coated  (endoplasmic reticulum)

10581. YDR086C Mature
   YDR086C => YDR086C_mature  (Golgi)

10582. YDR238C ERAD misfold sec Kar2p complex
   24 H2O + 24 ATP + YDR238C => 24 H+ + 24 phosphate + 24 ADP + YDR238C_misf  (endoplasmic reticulum)

10583. YDR238C_ERAD2B
   YDR238C_misf => YDR238C_misf_G1  (endoplasmic reticulum)

10584. YDR238C_ER no real function3
   YDR238C_misf_G1 => YDR238C_misf_G2  (endoplasmic reticulum)

10585. YDR238C_ER no real function4
   YDR238C_misf_G2 => YDR238C_misf_G3  (endoplasmic reticulum)

10586. YDR238C_GPImisfoldII
   YDR238C_misf_G3 => YDR238C_misf_G4  (endoplasmic reticulum)

10587. YDR238C_Survaliancecplx formation of misfoled protein_Yos9p_Hrd3p_Hrd1p_Usa1p_Der1p
   YDR238C_misf_G4 => YDR238C_misf_G5  (endoplasmic reticulum)

10588. YDR238C_cycle_accumulation
   YDR238C_misf => YDR238C_misf2  (endoplasmic reticulum)

10589. YDR238C cycle accumulation sec acc kar2p complex
   240 H2O + 240 ATP + YDR238C_misf2 => 240 H+ + 240 phosphate + 240 ADP + YDR238C_misfolding_acc  (endoplasmic reticulum)

10590. YDR238C ERAD sec Dsk2p Rad23p Uba1p complex
   YDR238C_misf_G6 => YDR238C_misfolding  (cytoplasm)

10591. YDR238C_degradation_misfolding_c
   YDR238C_misfolding => YDR238C_subunit  (cytoplasm)

10592. r_YDR238C_subunit_degradation
   1264 H2O + 1264 ATP + YDR238C_subunit => 1264 H+ + 1264 phosphate + 73 L-glutamate + 21 L-methionine + 76 L-alanine + 34 L-glutamine + 1264 ADP + 63 L-aspartate + 33 L-glycine + 37 L-arginine + 53 L-asparagine + 65 L-serine + 10 L-cysteine + 20 L-histidine + 76 L-isoleucine + 33 L-proline + 56 L-threonine + 5 L-tryptophan + 23 L-tyrosine + 112 L-leucine + 74 L-lysine + 33 L-phenylalanine + 77 L-valine  (cytoplasm)

10593. YDR238C_s_COPII_normal_ERGL1A_sec_Sec12p_Sar1p_Sec23p_Sec24p_Erv29p_Bet1p_Bos1p_complex Pre budding complex forming for soluble proteins
   H2O + GTP + YDR238C => H+ + phosphate + GDP + YDR238C_COP_coated  (endoplasmic reticulum)

10594. YDR238C Mature
   YDR238C => YDR238C_mature  (Golgi)

10595. YDR238C mature transportFromGolgiToOthercompartment
   YDR238C_mature => YDR238C_folding  (Golgi)

10596. YDR245W ERAD misfold sec Kar2p complex
   10 H2O + 10 ATP + YDR245W => 10 H+ + 10 phosphate + 10 ADP + YDR245W_misf  (endoplasmic reticulum)

10597. YDR245W_ERAD2B
   YDR245W_misf => YDR245W_misf_G1  (endoplasmic reticulum)

10598. YDR245W_ER no real function3
   YDR245W_misf_G1 => YDR245W_misf_G2  (endoplasmic reticulum)

10599. YDR245W_ER no real function4
   YDR245W_misf_G2 => YDR245W_misf_G3  (endoplasmic reticulum)

10600. YDR245W_GPImisfoldII
   YDR245W_misf_G3 => YDR245W_misf_G4  (endoplasmic reticulum)

10601. YDR245W sec Cue1p Ubc6p Ubc7p Hrd1p Hrd3p Der1p complex
   YDR245W_misf_G4 => YDR245W_misf_G5  (endoplasmic reticulum)

10602. YDR245W_ERADM2_sec_Cue1p_Ubc6p_Ubc7p_Doa10p_complex
   YDR245W_misf_G4 => YDR245W_misf_G5  (endoplasmic reticulum)

10603. YDR245W_cycle_accumulation
   YDR245W_misf => YDR245W_misf2  (endoplasmic reticulum)

10604. YDR245W cycle accumulation sec acc kar2p complex
   100 H2O + 100 ATP + YDR245W_misf2 => 100 H+ + 100 phosphate + 100 ADP + YDR245W_misfolding_acc  (endoplasmic reticulum)

10605. YDR245W ERAD sec Dsk2p Rad23p Uba1p complex
   YDR245W_misf_G6 => YDR245W_misfolding  (cytoplasm)

10606. YDR245W_degradation_misfolding_c
   YDR245W_misfolding => YDR245W_subunit  (cytoplasm)

10607. r_YDR245W_subunit_degradation
   483 H2O + 483 ATP + YDR245W_subunit => 483 H+ + 483 phosphate + 29 L-glutamate + 10 L-methionine + 15 L-alanine + 10 L-glutamine + 483 ADP + 20 L-aspartate + 19 L-glycine + 26 L-arginine + 20 L-asparagine + 33 L-serine + 5 L-cysteine + 6 L-histidine + 23 L-isoleucine + 14 L-proline + 16 L-threonine + 18 L-tryptophan + 18 L-tyrosine + 37 L-leucine + 25 L-lysine + 20 L-phenylalanine + 9 L-valine  (cytoplasm)

10608. YDR245W_COPII_TransM_ERGL1B_sec_Sec12p_Sar1p_Sec23p_Sec24p_Bet1p_Bos1p_complex Pre budding complex forming for soluble proteins
   H2O + GTP + YDR245W => H+ + phosphate + GDP + YDR245W_COP_coated  (endoplasmic reticulum)

10609. YDR245W Mature
   YDR245W => YDR245W_mature  (Golgi)

10610. YDR246W ERAD misfold sec Kar2p complex
   6 H2O + 6 ATP + YDR246W => 6 H+ + 6 phosphate + 6 ADP + YDR246W_misf  (endoplasmic reticulum)

10611. YDR246W_ERAD2B
   YDR246W_misf => YDR246W_misf_G1  (endoplasmic reticulum)

10612. YDR246W_ER no real function3
   YDR246W_misf_G1 => YDR246W_misf_G2  (endoplasmic reticulum)

10613. YDR246W_ER no real function4
   YDR246W_misf_G2 => YDR246W_misf_G3  (endoplasmic reticulum)

10614. YDR246W_GPImisfoldII
   YDR246W_misf_G3 => YDR246W_misf_G4  (endoplasmic reticulum)

10615. YDR246W_Survaliancecplx formation of misfoled protein_Yos9p_Hrd3p_Hrd1p_Usa1p_Der1p
   YDR246W_misf_G4 => YDR246W_misf_G5  (endoplasmic reticulum)

10616. YDR246W_cycle_accumulation
   YDR246W_misf => YDR246W_misf2  (endoplasmic reticulum)

10617. YDR246W cycle accumulation sec acc kar2p complex
   60 H2O + 60 ATP + YDR246W_misf2 => 60 H+ + 60 phosphate + 60 ADP + YDR246W_misfolding_acc  (endoplasmic reticulum)

10618. YDR246W ERAD sec Dsk2p Rad23p Uba1p complex
   YDR246W_misf_G6 => YDR246W_misfolding  (cytoplasm)

10619. YDR246W_degradation_misfolding_c
   YDR246W_misfolding => YDR246W_subunit  (cytoplasm)

10620. r_YDR246W_subunit_degradation
   284 H2O + 284 ATP + YDR246W_subunit => 284 H+ + 284 phosphate + 9 L-glutamate + 9 L-methionine + 9 L-alanine + 13 L-glutamine + 284 ADP + 11 L-aspartate + 11 L-glycine + 8 L-arginine + 20 L-asparagine + 18 L-serine + 2 L-cysteine + 2 L-histidine + 15 L-isoleucine + 10 L-proline + 18 L-threonine + L-tryptophan + 9 L-tyrosine + 19 L-leucine + 16 L-lysine + 11 L-phenylalanine + 9 L-valine  (cytoplasm)

10621. YDR246W_s_COPII_normal_ERGL1A_sec_Sec12p_Sar1p_Sec23p_Sec24p_Erv29p_Bet1p_Bos1p_complex Pre budding complex forming for soluble proteins
   H2O + GTP + YDR246W => H+ + phosphate + GDP + YDR246W_COP_coated  (endoplasmic reticulum)

10622. YDR246W Mature
   YDR246W => YDR246W_mature  (Golgi)

10623. YDR246W mature transportFromGolgiToOthercompartment
   YDR246W_mature => YDR246W_folding  (Golgi)

10624. YDR292C ERAD misfold sec Kar2p complex
   16 H2O + 16 ATP + YDR292C => 16 H+ + 16 phosphate + 16 ADP + YDR292C_misf  (endoplasmic reticulum)

10625. YDR292C_ERAD2B
   YDR292C_misf => YDR292C_misf_G1  (endoplasmic reticulum)

10626. YDR292C_ER no real function3
   YDR292C_misf_G1 => YDR292C_misf_G2  (endoplasmic reticulum)

10627. YDR292C_ER no real function4
   YDR292C_misf_G2 => YDR292C_misf_G3  (endoplasmic reticulum)

10628. YDR292C_GPImisfoldII
   YDR292C_misf_G3 => YDR292C_misf_G4  (endoplasmic reticulum)

10629. YDR292C_Survaliancecplx formation of misfoled protein_Yos9p_Hrd3p_Hrd1p_Usa1p_Der1p
   YDR292C_misf_G4 => YDR292C_misf_G5  (endoplasmic reticulum)

10630. YDR292C_cycle_accumulation
   YDR292C_misf => YDR292C_misf2  (endoplasmic reticulum)

10631. YDR292C cycle accumulation sec acc kar2p complex
   160 H2O + 160 ATP + YDR292C_misf2 => 160 H+ + 160 phosphate + 160 ADP + YDR292C_misfolding_acc  (endoplasmic reticulum)

10632. YDR292C ERAD sec Dsk2p Rad23p Uba1p complex
   YDR292C_misf_G6 => YDR292C_misfolding  (cytoplasm)

10633. YDR292C_degradation_misfolding_c
   YDR292C_misfolding => YDR292C_subunit  (cytoplasm)

10634. r_YDR292C_subunit_degradation
   780 H2O + 780 ATP + YDR292C_subunit => 780 H+ + 780 phosphate + 33 L-glutamate + 11 L-methionine + 31 L-alanine + 31 L-glutamine + 780 ADP + 41 L-aspartate + 42 L-glycine + 19 L-arginine + 45 L-asparagine + 52 L-serine + 3 L-cysteine + 13 L-histidine + 30 L-isoleucine + 12 L-proline + 40 L-threonine + 5 L-tryptophan + 13 L-tyrosine + 57 L-leucine + 54 L-lysine + 28 L-phenylalanine + 41 L-valine  (cytoplasm)

10635. YDR292C_s_COPII_normal_ERGL1A_sec_Sec12p_Sar1p_Sec23p_Sec24p_Erv29p_Bet1p_Bos1p_complex Pre budding complex forming for soluble proteins
   H2O + GTP + YDR292C => H+ + phosphate + GDP + YDR292C_COP_coated  (endoplasmic reticulum)

10636. YDR292C Mature
   YDR292C => YDR292C_mature  (Golgi)

10637. YDR331W_DSB_PDI_BIP_NEFS_complex Formation of folding complex with Kar2ATP and disulfide bond formation
   10.3 H2O + 10.3 ATP + YDR331W => 10.3 H+ + 10.3 phosphate + 10.3 ADP + YDR331W_Kar2ATPcplx  (endoplasmic reticulum)

10638. YDR331W_DSB_GPI_removal of the unsaturated acyl chain at the sn-2 position of diacylglycerol to form lyso-GPI_Per1p
   H2O + YDR331W_DSB_GPI_G2 => oleate + YDR331W_DSB_GPI_G3  (endoplasmic reticulum)

10639. YDR331W_DSB_GPI_C26 saturated acyl chain is transferred to the sn-2 position_Gup1p
   hexacosanoyl-CoA + YDR331W_DSB_GPI_G3 => H+ + coenzyme A + YDR331W_DSB_GPI_G4  (endoplasmic reticulum)

10640. YDR331W_degradation_misfolding_c
   YDR331W_misfolding => YDR331W_subunit  (cytoplasm)

10641. r_YDR331W_subunit_degradation
   505 H2O + 505 ATP + YDR331W_subunit => 505 H+ + 505 phosphate + 21 L-glutamate + 10 L-methionine + 21 L-alanine + 11 L-glutamine + 505 ADP + 37 L-aspartate + 11 L-glycine + 15 L-arginine + 29 L-asparagine + 33 L-serine + 4 L-cysteine + 13 L-histidine + 28 L-isoleucine + 7 L-proline + 27 L-threonine + 4 L-tryptophan + 19 L-tyrosine + 31 L-leucine + 20 L-lysine + 24 L-phenylalanine + 25 L-valine  (cytoplasm)

10642. YDR331W DSB GPI G6 M8 GLNG Golgi N linked glycosylation I sec Och1p complex
   2 GDP-alpha-D-mannose + YDR331W_DSB_GPI_G6_M8 => 2 GDP + YDR331W_DSB_GPI_G6_M8_GNG_G1  (Golgi)

10643. YDR331W DSB GPI G6 M8 GLNG Golgi N linked glycosylation II sec MPOLI complex
   18 GDP-alpha-D-mannose + YDR331W_DSB_GPI_G6_M8_GNG_G1 => 18 GDP + YDR331W_DSB_GPI_G6_M8_GNG_G2  (Golgi)

10644. YDR331W DSB GPI G6 M8 GLNG Golgi N linked glycosylation III sec MPoLII complex
   60 GDP-alpha-D-mannose + YDR331W_DSB_GPI_G6_M8_GNG_G2 => 60 GDP + YDR331W_DSB_GPI_G6_M8_GNG_G3  (Golgi)

10645. YDR331W DSB GPI G6 M8 GLNG Golgi N linked glycosylation II sec Mnn1p Mnn2p Mnn5p complex
   2 GDP-alpha-D-mannose + YDR331W_DSB_GPI_G6_M8_GNG_G3 => 2 GDP + YDR331W_DSB_GPI_G6_M8_GNG_G4  (Golgi)

10646. YDR331W_DSB_GPI_G6_M8_GNG_G4 Mature
   YDR331W_DSB_GPI_G6_M8_GNG_G4 => YDR331W_DSB_GPI_G6_M8_GNG_G4_mature  (Golgi)

10647. YDR358W ERAD misfold sec Kar2p complex
   14 H2O + 14 ATP + YDR358W => 14 H+ + 14 phosphate + 14 ADP + YDR358W_misf  (endoplasmic reticulum)

10648. YDR358W_ERAD2B
   YDR358W_misf => YDR358W_misf_G1  (endoplasmic reticulum)

10649. YDR358W_ER no real function3
   YDR358W_misf_G1 => YDR358W_misf_G2  (endoplasmic reticulum)

10650. YDR358W_ER no real function4
   YDR358W_misf_G2 => YDR358W_misf_G3  (endoplasmic reticulum)

10651. YDR358W_GPImisfoldII
   YDR358W_misf_G3 => YDR358W_misf_G4  (endoplasmic reticulum)

10652. YDR358W_Survaliancecplx formation of misfoled protein_Yos9p_Hrd3p_Hrd1p_Usa1p_Der1p
   YDR358W_misf_G4 => YDR358W_misf_G5  (endoplasmic reticulum)

10653. YDR358W_cycle_accumulation
   YDR358W_misf => YDR358W_misf2  (endoplasmic reticulum)

10654. YDR358W cycle accumulation sec acc kar2p complex
   140 H2O + 140 ATP + YDR358W_misf2 => 140 H+ + 140 phosphate + 140 ADP + YDR358W_misfolding_acc  (endoplasmic reticulum)

10655. YDR358W ERAD sec Dsk2p Rad23p Uba1p complex
   YDR358W_misf_G6 => YDR358W_misfolding  (cytoplasm)

10656. YDR358W_degradation_misfolding_c
   YDR358W_misfolding => YDR358W_subunit  (cytoplasm)

10657. r_YDR358W_subunit_degradation
   724 H2O + 724 ATP + YDR358W_subunit => 724 H+ + 724 phosphate + 41 L-glutamate + 10 L-methionine + 33 L-alanine + 28 L-glutamine + 724 ADP + 41 L-aspartate + 22 L-glycine + 22 L-arginine + 34 L-asparagine + 55 L-serine + 4 L-cysteine + 6 L-histidine + 31 L-isoleucine + 29 L-proline + 27 L-threonine + 2 L-tryptophan + 14 L-tyrosine + 70 L-leucine + 50 L-lysine + 14 L-phenylalanine + 25 L-valine  (cytoplasm)

10658. YDR358W_s_COPII_normal_ERGL1A_sec_Sec12p_Sar1p_Sec23p_Sec24p_Erv29p_Bet1p_Bos1p_complex Pre budding complex forming for soluble proteins
   H2O + GTP + YDR358W => H+ + phosphate + GDP + YDR358W_COP_coated  (endoplasmic reticulum)

10659. YDR358W Mature
   YDR358W => YDR358W_mature  (Golgi)

10660. YDR358W mature transportFromGolgiToOthercompartment
   YDR358W_mature => YDR358W_folding  (Golgi)

10661. YDR434W_GPI_the luminal part of the protein is attached to a GPI anchor via a phosphoethanolaminethe luminal part of the protein is attached to a GPI anchor via a phosphoethanolamine_GPIR_complex
   6-O-2-O-((2-aminoethyl)phosphoryl)-alpha-D-mannosyl-(1-2)-{alpha-D-mannosyl-2-O-((2-aminoethyl)phosphoryl)-(1-2)-alpha-D-mannosyl-(1-6)-2-O-((2-aminoethyl)phosphoryl)-alpha-D-mannosyl-(1-4)-alpha-D-glucosaminyl}-O-acyl-1-phosphatidyl-1D-myo-inositol + YDR434W => H2O + YDR434W_GPI_G1  (endoplasmic reticulum)

10662. YDR434W_GPI_removal of the unsaturated acyl chain at the sn-2 position of diacylglycerol to form lyso-GPI_Per1p
   H2O + YDR434W_GPI_G2 => oleate + YDR434W_GPI_G3  (endoplasmic reticulum)

10663. YDR434W_GPI_C26 saturated acyl chain is transferred to the sn-2 position_Gup1p
   hexacosanoyl-CoA + YDR434W_GPI_G3 => H+ + coenzyme A + YDR434W_GPI_G4  (endoplasmic reticulum)

10664. YDR434W_degradation_misfolding_c
   YDR434W_misfolding => YDR434W_subunit  (cytoplasm)

10665. r_YDR434W_subunit_degradation
   666 H2O + 666 ATP + YDR434W_subunit => 666 H+ + 666 phosphate + 34 L-glutamate + 11 L-methionine + 23 L-alanine + 24 L-glutamine + 666 ADP + 33 L-aspartate + 21 L-glycine + 10 L-arginine + 33 L-asparagine + 42 L-serine + 3 L-cysteine + 13 L-histidine + 32 L-isoleucine + 25 L-proline + 30 L-threonine + 9 L-tryptophan + 21 L-tyrosine + 63 L-leucine + 24 L-lysine + 25 L-phenylalanine + 38 L-valine  (cytoplasm)

10666. YDR434W GPI G6 M8 GLNG Golgi N linked glycosylation I sec Och1p complex
   5 GDP-alpha-D-mannose + YDR434W_GPI_G6_M8 => 5 GDP + YDR434W_GPI_G6_M8_GNG_G1  (Golgi)

10667. YDR434W GPI G6 M8 GLNG Golgi N linked glycosylation II sec MPOLI complex
   45 GDP-alpha-D-mannose + YDR434W_GPI_G6_M8_GNG_G1 => 45 GDP + YDR434W_GPI_G6_M8_GNG_G2  (Golgi)

10668. YDR434W GPI G6 M8 GLNG Golgi N linked glycosylation III sec MPoLII complex
   150 GDP-alpha-D-mannose + YDR434W_GPI_G6_M8_GNG_G2 => 150 GDP + YDR434W_GPI_G6_M8_GNG_G3  (Golgi)

10669. YDR434W GPI G6 M8 GLNG Golgi N linked glycosylation II sec Mnn1p Mnn2p Mnn5p complex
   5 GDP-alpha-D-mannose + YDR434W_GPI_G6_M8_GNG_G3 => 5 GDP + YDR434W_GPI_G6_M8_GNG_G4  (Golgi)

10670. YDR434W_GPI_G6_M8_GNG_G4 Mature
   YDR434W_GPI_G6_M8_GNG_G4 => YDR434W_GPI_G6_M8_GNG_G4_mature  (Golgi)

10671. YDR472W ERAD misfold sec Kar2p complex
   7 H2O + 7 ATP + YDR472W => 7 H+ + 7 phosphate + 7 ADP + YDR472W_misf  (endoplasmic reticulum)

10672. YDR472W_ERAD2B
   YDR472W_misf => YDR472W_misf_G1  (endoplasmic reticulum)

10673. YDR472W_ER no real function3
   YDR472W_misf_G1 => YDR472W_misf_G2  (endoplasmic reticulum)

10674. YDR472W_ER no real function4
   YDR472W_misf_G2 => YDR472W_misf_G3  (endoplasmic reticulum)

10675. YDR472W_GPImisfoldII
   YDR472W_misf_G3 => YDR472W_misf_G4  (endoplasmic reticulum)

10676. YDR472W_Survaliancecplx formation of misfoled protein_Yos9p_Hrd3p_Hrd1p_Usa1p_Der1p
   YDR472W_misf_G4 => YDR472W_misf_G5  (endoplasmic reticulum)

10677. YDR472W_cycle_accumulation
   YDR472W_misf => YDR472W_misf2  (endoplasmic reticulum)

10678. YDR472W cycle accumulation sec acc kar2p complex
   70 H2O + 70 ATP + YDR472W_misf2 => 70 H+ + 70 phosphate + 70 ADP + YDR472W_misfolding_acc  (endoplasmic reticulum)

10679. YDR472W ERAD sec Dsk2p Rad23p Uba1p complex
   YDR472W_misf_G6 => YDR472W_misfolding  (cytoplasm)

10680. YDR472W_degradation_misfolding_c
   YDR472W_misfolding => YDR472W_subunit  (cytoplasm)

10681. r_YDR472W_subunit_degradation
   367 H2O + 367 ATP + YDR472W_subunit => 367 H+ + 367 phosphate + 16 L-glutamate + 8 L-methionine + 17 L-alanine + 17 L-glutamine + 367 ADP + 12 L-aspartate + 17 L-glycine + 17 L-arginine + 13 L-asparagine + 37 L-serine + 4 L-cysteine + 6 L-histidine + 17 L-isoleucine + 11 L-proline + 16 L-threonine + L-tryptophan + 10 L-tyrosine + 27 L-leucine + 11 L-lysine + 17 L-phenylalanine + 10 L-valine  (cytoplasm)